Various types of N-glycan biosynthesis in Methanotorris igneus (strain DSM 5666 / JCM 11834 / Kol 5)
Subsystem of Path2Models BMID000000141966, a genome-scale metabolic model of Methanotorris igneus (strain DSM 5666 / JCM 11834 / Kol 5). It holds 1 reaction and 1 gene.
The model assigns no subsystems; reactions are grouped by the KEGG pathway of their KEGG reaction, so a group may be only a fragment of its pathway. Arrows are two-way because the pipeline did not curate directions.

1. R05976_c, EC 2.4.99.18
   Dolichyl diphosphate + MNXM9288 <-> Protein asparagine + MNXM9308  (intracellular)
   Genes: METIG_RS09045 [Metig_1797]